One subsystem of AGORA2 Acinetobacter baumannii ACICU, a genome-scale metabolic model of Acinetobacter baumannii ACICU, version 2.01: 9 reactions and 10 genes.

- D-Fructose 6-phosphate + L-glutamine → D-Glucosamine 6-phosphate + L-glutamate in the cytosol. Glutamine-Fructose-6-Phosphate Transaminase (EC 2.6.1.16), encoded by 405416.6.3615.peg.
- N-Acetyl-D-glucosamine 1-phosphate + H+ + UTP → Diphosphate + UDP-N-acetyl-alpha-D-glucosamine(2-) in the cytosol. UDP-N-Acetylglucosamine Diphosphorylase (EC 2.7.7.23), encoded by 405416.6.3614_5_4.peg.
- UDP-N-acetyl-alpha-D-glucosamine(2-) ⇌ UDP-N-acetyl-D-mannosamine in the cytosol. UDP-N-acetylglucosamine 2-epimerase (EC 5.1.3.14), encoded by ACICU_RS13485.
- H2O + UDP-N-acetyl-alpha-D-glucosamine(2-) ⇌ N-acetyl-D-mannosamine + H+ + UDP in the cytosol. UDP-N-acetyl-D-glucosamine 2-epimerase (Hydrolysis) (EC 3.2.1.183, 5.1.3.14, 5.1.3.7), encoded by ACICU_RS13485.
- N-acetyl-D-mannosamine + H2O + Phosphoenolpyruvate → N-acetylneuraminate + phosphate in the cytosol. N-acetylneuraminate synthase (EC 2.5.1.56, 4.1.3.19), encoded by ACICU_RS00440.
- N-acetylneuraminate + CTP → CMP-N-acetyl-beta-neuraminate(2-) + Diphosphate in the cytosol. CMP Sialic Acid Synthase (EC 2.7.7.43), encoded by ACICU_RS00425 or ACICU_RS00430.
- UDP-N-acetyl-alpha-D-glucosamine(2-) ⇌ UDP-N-acetyl-D-galactosamine(2-) in the cytosol. UDP-N-Acetylglucosamine 4-Epimerase (EC 5.1.3.7), encoded by ACICU_RS10605 or ACICU_RS00495.
- (R)-3-Hydroxytetradecanoyl-[acyl-carrier protein] + UDP-N-acetyl-alpha-D-glucosamine(2-) ⇌ acyl carrier protein + UDP-3-O-(3-hydroxytetradecanoyl)-N-acetylglucosamine in the cytosol. UDP-N-acetylglucosamine acyltransferase (EC 2.3.1.129), encoded by ACICU_RS10485.
- Phosphoenolpyruvate + UDP-N-acetyl-alpha-D-glucosamine(2-) ⇌ phosphate + UDP-N-acetyl-3-O-(1-carboxyvinyl)-D-glucosamine in the cytosol. UDP-N-acetylglucosamine 1-carboxyvinyltransferase (EC 2.5.1.7), encoded by ACICU_RS03305.

Genes: ACICU_RS00440, ACICU_RS00425, ACICU_RS00430, 405416.6.3615.peg, ACICU_RS13485, ACICU_RS10605, ACICU_RS00495, ACICU_RS10485, ACICU_RS03305, 405416.6.3614_5_4.peg

Subsystem: Aminosugar metabolism